valinebiosynthesis in an organism or community that the file does not name
Subsystem of PlantCoreMetabolism v2.0.0 (cropsinsilico/tissue-specific-FBA-models), a genome-scale metabolic model of an organism or community that the file does not name. It holds 5 reactions.

- L-Valine + 2-KETOGLUTARATE ⇌ 2-KETO-ISOVALERATE + L-Glutamate in the mitochondrion. BRANCHED-CHAINAMINOTRANSFERVAL-RXN:Branched-chain amino acid aminotransferase (EC 2.6.1.42), no gene assigned.
- 2-KETOGLUTARATE + L-Valine ⇌ 2-KETO-ISOVALERATE + L-Glutamate in the plastid. BRANCHED-CHAINAMINOTRANSFERVAL-RXN:Branched-chain amino acid aminotransferase (EC 2.6.1.42), no gene assigned.
- 2 Pyruvate + H+ → CARBON-DIOXIDE + 2-ACETO-LACTATE in the plastid. ACETOLACTSYN-RXN:Acetolactate synthase (EC 2.2.1.6), no gene assigned.
- NADPH + 2-ACETO-LACTATE + H+ → DIOH_ISOVALERATE + NADP in the plastid. ACETOLACTREDUCTOISOM-RXN:Ketol-acid reductoisomerase (EC 1.1.1.86), no gene assigned.
- DIOH_ISOVALERATE → H2O + 2-KETO-ISOVALERATE in the plastid. DIHYDROXYISOVALDEHYDRAT-RXN:Dihydroxy-acid dehydratase (EC 4.2.1.9), no gene assigned.